354356.0 (lanl/friendlyNets): Citrate cycle (TCA cycle)
Organism: Niastella koreensis
13 reactions and 16 genes.
The model file names no subsystems; reactions are grouped by the subsystem or pathway that their identifiers have in BiGG, VMH, KEGG or MetaCyc, so a group may be only a fragment of its pathway.

- ATP + Pyruvate + H2CO3 -> ADP + Phosphate + Oxaloacetate + H+ in the cytosol. Pyruvate:carbon-dioxide ligase (ADP-forming) (EC 6.4.1.1), encoded by WP_014222067.1 or WP_014216882.1.
- NAD + L-Malate <-> NADH + Oxaloacetate + H+ in the cytosol. (S)-malate:NAD+ oxidoreductase (EC 1.1.1.299, 1.1.1.37), encoded by WP_014216616.1 or WP_014221202.1.
- H2O + Acetyl-CoA + Oxaloacetate -> CoA + H+ + Citrate in the cytosol. acetyl-CoA:oxaloacetate C-acetyltransferase (thioester-hydrolysing) (EC 2.3.3.1, 2.3.3.16, 2.3.3.3), encoded by WP_014221603.1.
- Citrate <-> H2O + cis-Aconitate in the cytosol. citrate hydro-lyase (cis-aconitate-forming) (EC 4.2.1.3, 4.2.1.4), encoded by WP_262493754.1.
- Isocitrate <-> cis-Aconitate + H2O in the cytosol. isocitrate hydro-lyase (cis-aconitate-forming) (EC 4.2.1.3), encoded by WP_262493754.1.
- ATP + CoA + Succinate -> ADP + Phosphate + Succinyl-CoA in the cytosol. Succinate:CoA ligase (ADP-forming) (EC 6.2.1.5), encoded by WP_014216453.1 and WP_014216692.1.
- Succinyl-CoA + Dihydrolipoamide <-> CoA + S-Succinyldihydrolipoamide in the cytosol. succinyl-CoA:enzyme N6-(dihydrolipoyl)lysine S-succinyltransferase (EC 2.3.1.61), encoded by WP_014221192.1.
- 3-Carboxy-1-hydroxypropyl-ThPP + Lipoamide <-> S-Succinyldihydrolipoamide + TPP in the cytosol. 3-Carboxy-1-hydroxypropyl-ThPP:lipoamde (EC 1.2.4.2), encoded by WP_014220423.1 or WP_014221191.1.
- 2-Oxoglutarate + TPP + H+ -> CO2 + 3-Carboxy-1-hydroxypropyl-ThPP in the cytosol. 2-Oxoglutarate:Thiamin diphosphate 2-oxidoreductase(decarboxylating (EC 1.2.4.2), encoded by WP_014220423.1 or WP_014221191.1.
- L-Malate <-> H2O + Fumarate in the cytosol. (S)-malate hydro-lyase (fumarate-forming) (EC 4.2.1.2), encoded by WP_014221772.1.
- Isocitrate + NADP <-> NADPH + H+ + Oxalosuccinate in the cytosol. Isocitrate:NADP+ oxidoreductase (decarboxylating) (EC 1.1.1.42), encoded by WP_014220542.1 or WP_014223000.1.
- Oxalosuccinate + H+ -> 2-Oxoglutarate + CO2 in the cytosol. oxalosuccinate carboxy-lyase (2-oxoglutarate-forming) (EC 1.1.1.42, 4.1.1.-), encoded by WP_014220542.1 or WP_014223000.1.
- CoA + 2-Oxoglutarate + 2 Oxidizedferredoxin -> CO2 + H+ + Succinyl-CoA + 2 Reducedferredoxin in the cytosol. 2-oxoglutarate:ferredoxin oxidoreductase (decarboxylating) (EC 1.2.7.3), encoded by WP_014222648.1 or WP_014222778.1 or WP_014222778.1.